L-homoserine biosynthesis in Roseibium suaedae
Subsystem of Roseibium_suaedae (AuReMe/HoloInteract), a genome-scale metabolic model of Roseibium suaedae. It holds 3 reactions and 3 genes.

1. aspartate-semialdehyde dehydrogenase
   L-aspartate 4-semialdehyde + phosphate + NADP+ <-> L-aspartyl-4-phosphate + NADPH + H+  (cytosol)
   Genes: BUA94_RS18580

2. aspartate kinase
   L-aspartate + ATP -> L-aspartyl-4-phosphate + ADP  (cytosol)
   Genes: BUA94_RS18895

3. homoserine dehydrogenase
   L-aspartate 4-semialdehyde + NAD(P)H + H+ -> L-homoserine + NAD(P)+  (cytosol)
   Genes: BUA94_RS07060